EMBL GEMs Prevotella copri DSM 18205: Oxidative Phosphorylation
Organism: Prevotella copri DSM 18205
6 reactions and 6 genes.
The model file names no subsystems; reactions are grouped by the subsystem or pathway that their identifiers have in BiGG, VMH, KEGG or MetaCyc, so a group may be only a fragment of its pathway.

1. Calcium transport via ABC system (CA2abc), EC 3.6.3.8
   ATP [cytosol] + H2O [cytosol] + Calcium [extracellular space] => ADP [cytosol] + Calcium [cytosol] + H+ [cytosol] + Phosphate [cytosol]
   Genes: LK433_RS01660 [WP_006849208_1]

2. Cytochrome oxidase bd (ubiquinol-8: 2 protons) (CYTBD)
   2 H+ [cytosol] + 0.5 O2 [cytosol] + Ubiquinol-8 [cytosol] => H2O [cytosol] + Ubiquinone-8 [cytosol] + 2 H+ [extracellular space]
   Genes: cydB [WP_006847199_1] and LK433_RS06255 [WP_040552975_1]

3. Cytochrome oxidase bd (menaquinol-8: 2 protons) (periplasm) (CYTBD2pp)
   2 H+ [cytosol] + Menaquinol 8 [cytosol] + 0.5 O2 [cytosol] => H2O [cytosol] + Menaquinone 8 [cytosol] + 2 H+ [periplasm]
   Genes: cydB [WP_006847199_1] and LK433_RS06255 [WP_040552975_1]

4. Cytochrome oxidase bd (ubiquinol-8: 2 protons) (periplasm) (CYTBDpp)
   2 H+ [cytosol] + 0.5 O2 [cytosol] + Ubiquinol-8 [cytosol] => H2O [cytosol] + Ubiquinone-8 [cytosol] + 2 H+ [periplasm]
   Genes: cydB [WP_006847199_1] and LK433_RS06255 [WP_040552975_1]

5. NADH dehydrogenase (ubiquinone-8 ) (NADH5)
   H+ + NADH + Ubiquinone-8 => NAD+ + Ubiquinol-8  (cytosol)
   Genes: LK433_RS11715 [WP_006846353_1]

6. Thioredoxin reductase (NADPH) (TRDR), EC 1.8.1.9
   H+ + NADPH + Oxidized thioredoxin => NADP+ + Reduced thioredoxin  (cytosol)
   Genes: trxB [WP_006846705_1] or trxA [WP_006849362_1] or (trxB [WP_006846705_1] and trxA [WP_006847073_1]) or (trxB [WP_006846705_1] and trxA [WP_006847849_1]) or (trxB [WP_006846705_1] and trxA [WP_006849362_1])